Path2Models BMID000000141127: Ascorbate and aldarate metabolism
Organism: Taylorella asinigenitalis (strain MCE3)
2 reactions and 2 genes.
The model assigns no subsystems; reactions are grouped by the KEGG pathway of their KEGG reaction, so a group may be only a fragment of its pathway. Arrows are two-way because the pipeline did not curate directions.

1. R07671, EC 2.7.1.69
   ascorbate + Protein N(pi)-phospho-L-histidine <=> Protein histidine + L-ascorbate-6-phosphate  (intracellular)
   Genes: TASI_1134
   KEGG R07671

2. UDP-glucose:NAD+ 6-oxidoreductase, EC 1.1.1.22
   H2O + UDP-D-glucose(2-) + 2 NAD(+) <=> 3 H(+) + 2 NADH(2-) + UDP-alpha-D-glucuronate(3-)  (intracellular)
   Genes: MetaCyc_GH5G_327_MONOMER
   KEGG R00286